EMBL GEMs Mycobacterium smegmatis str MC2 155: Phosphate and sulfur
Organism: Mycobacterium smegmatis str MC2 155
7 reactions and 1 gene.
The model file names no subsystems; reactions are grouped by the subsystem or pathway that their identifiers have in BiGG, VMH, KEGG or MetaCyc, so a group may be only a fragment of its pathway.

reaction | equation | compartment | EC | gene rule | PMID
FMN dependent monooxygenase  ethanesulfonate | O2 + Ethanesulfonate + Flavin mononucleotide reduced => Acetaldehyde + FMN + H+ + H2O + Sulfite | cytosol | - | YP_886988.1 | -
FmnRD dependent monooxygenase  methanesulfonate | Methanesulfonate + O2 + Flavin mononucleotide reduced => Formaldehyde + FMN + H+ + H2O + Sulfite | cytosol | - | YP_886988.1 | -
FMN dependent monooxygenase  butanesulfonate | O2 + Butanesulfonate + Flavin mononucleotide reduced => Butanal + FMN + H+ + H2O + Sulfite | cytosol | - | YP_886988.1 | -
FMN dependent monooxygenase  hexanesulfonate | O2 + Flavin mononucleotide reduced + Hexanesulfonate => FMN + H+ + H2O + Sulfite + Hexanal | cytosol | - | YP_886988.1 | -
FMN dependent monooxygenase  taurine | O2 + Taurine + Flavin mononucleotide reduced => FMN + H+ + H2O + Sulfite + Aminoacetaldehyde | cytosol | - | YP_886988.1 | -
FMN dependent monooxygenase  sulfoacetate | O2 + Flavin mononucleotide reduced + Sulfoacetate => FMN + Glyoxylate + H+ + H2O + Sulfite | cytosol | - | YP_886988.1 | -
FMN dependent monooxygenase  isethionate | O2 + Flavin mononucleotide reduced + Isethionate => FMN + Glycolaldehyde + H+ + H2O + Sulfite | cytosol | - | YP_886988.1 | -